ViNE_precursor (diCenzo-GC/ViNE_Reconstruction): folate transformations I
Organism: an organism or community that the file does not name
69 reactions and 47 genes.

reaction | equation | compartment | EC | gene rule | PMID
Leave_1.5.1.20-RXN_C: methylenetetrahydrofolate reductase [NAD(P)H] | Leave_PROTON + Leave_METHYLENE-THF + Leave_NADH -> Leave_5-METHYL-THF + Leave_NAD | C | - | Leave_MtrunA17Chr1g0165631 or Leave_MtrunA17Chr8g0348321 or Leave_MtrunA17Chr5g0395071 | -
Leave_HOMOCYSMETB12-RXN_C: methionine synthase | Leave_5-METHYL-THF + Leave_HOMO-CYS -> Leave_MET + Leave_THF | C | - | Leave_MtrunA17Chr7g0253781 or Leave_MtrunA17Chr3g0118901 | -
Leave_FORMATETHFLIG-RXN_C: formate—tetrahydrofolate ligase | Leave_ATP + Leave_THF + Leave_FORMATE -> Leave_Pi + Leave_ADP + Leave_10-FORMYL-THF | C | - | Leave_MtrunA17Chr1g0213291 | -
Leave_RXN-5061_C: methylenetetrahydrofolate reductase (ferredoxin) | 2 Leave_PROTON + Leave_METHYLENE-THF + 2 Leave_Reduced-ferredoxins -> Leave_5-METHYL-THF + 2 Leave_Oxidized-ferredoxins | C | - | Leave_MtrunA17Chr1g0165631 or Leave_MtrunA17Chr8g0348321 or Leave_MtrunA17Chr5g0395071 | -
Leave_HOMOCYSMETB12-RXN_H: methionine synthase | Leave_5-METHYL-THF + Leave_HOMO-CYS -> Leave_THF + Leave_MET | H | - | Leave_MtrunA17Chr7g0253781 or Leave_MtrunA17Chr3g0118901 | -
Leave_FORMATETHFLIG-RXN_H: formate—tetrahydrofolate ligase | Leave_ATP + Leave_FORMATE + Leave_THF -> Leave_10-FORMYL-THF + Leave_Pi + Leave_ADP | H | - | Leave_MtrunA17Chr1g0213291 | -
Leave_GCVMULTI-RXN_M: GCVMULTI-RXN | Leave_THF + Leave_NAD + Leave_GLY -> Leave_PROTON + Leave_CARBON-DIOXIDE + Leave_METHYLENE-THF + Leave_NADH + Leave_AMMONIA | M | - | - | -
Root_1.5.1.20-RXN_C: methylenetetrahydrofolate reductase [NAD(P)H] | Root_PROTON + Root_METHYLENE-THF + Root_NADH -> Root_5-METHYL-THF + Root_NAD | C | - | Root_MtrunA17Chr1g0165631 or Root_MtrunA17Chr8g0348321 or Root_MtrunA17Chr5g0395071 | -
Root_HOMOCYSMETB12-RXN_C: methionine synthase | Root_5-METHYL-THF + Root_HOMO-CYS -> Root_THF + Root_MET | C | - | Root_MtrunA17Chr7g0253781 or Root_MtrunA17Chr3g0118901 | -
Root_FORMATETHFLIG-RXN_C: formate—tetrahydrofolate ligase | Root_ATP + Root_THF + Root_FORMATE -> Root_Pi + Root_ADP + Root_10-FORMYL-THF | C | - | Root_MtrunA17Chr1g0213291 | -
Root_RXN-5061_C: methylenetetrahydrofolate reductase (ferredoxin) | 2 Root_PROTON + Root_METHYLENE-THF + 2 Root_Reduced-ferredoxins -> Root_5-METHYL-THF + 2 Root_Oxidized-ferredoxins | C | - | Root_MtrunA17Chr1g0165631 or Root_MtrunA17Chr8g0348321 or Root_MtrunA17Chr5g0395071 | -
Root_HOMOCYSMETB12-RXN_H: methionine synthase | Root_5-METHYL-THF + Root_HOMO-CYS -> Root_THF + Root_MET | H | - | Root_MtrunA17Chr7g0253781 or Root_MtrunA17Chr3g0118901 | -
Root_FORMATETHFLIG-RXN_H: formate—tetrahydrofolate ligase | Root_ATP + Root_FORMATE + Root_THF -> Root_10-FORMYL-THF + Root_ADP + Root_Pi | H | - | Root_MtrunA17Chr1g0213291 | -
Root_GCVMULTI-RXN_M: GCVMULTI-RXN | Root_THF + Root_NAD + Root_GLY -> Root_PROTON + Root_CARBON-DIOXIDE + Root_METHYLENE-THF + Root_NADH + Root_AMMONIA | M | - | - | -
NoduleI_HOMOCYSMETB12-RXN_H: methionine synthase | NoduleI_5-METHYL-THF + NoduleI_HOMO-CYS -> NoduleI_THF + NoduleI_MET | H | - | NoduleI_MtrunA17Chr7g0253781 or NoduleI_MtrunA17Chr3g0118901 | -
NoduleI_FORMATETHFLIG-RXN_H: formate—tetrahydrofolate ligase | NoduleI_ATP + NoduleI_FORMATE + NoduleI_THF -> NoduleI_10-FORMYL-THF + NoduleI_Pi + NoduleI_ADP | H | - | NoduleI_MtrunA17Chr1g0213291 | -
NoduleI_FORMYLTHFDEFORMYL-RXN_H: formyltetrahydrofolate deformylase | NoduleI_10-FORMYL-THF + NoduleI_WATER -> NoduleI_PROTON + NoduleI_FORMATE + NoduleI_THF | H | - | NoduleI_MtrunA17Chr7g0220151 | -
NoduleI_GCVMULTI-RXN_M: GCVMULTI-RXN | NoduleI_THF + NoduleI_NAD + NoduleI_GLY -> NoduleI_PROTON + NoduleI_CARBON-DIOXIDE + NoduleI_METHYLENE-THF + NoduleI_NADH + NoduleI_AMMONIA | M | - | - | -
NoduleIId_HOMOCYSMETB12-RXN_H: methionine synthase | NoduleIId_5-METHYL-THF + NoduleIId_HOMO-CYS -> NoduleIId_THF + NoduleIId_MET | H | - | NoduleIId_MtrunA17Chr7g0253781 or NoduleIId_MtrunA17Chr3g0118901 | -
NoduleIId_FORMATETHFLIG-RXN_H: formate—tetrahydrofolate ligase | NoduleIId_ATP + NoduleIId_FORMATE + NoduleIId_THF -> NoduleIId_10-FORMYL-THF + NoduleIId_Pi + NoduleIId_ADP | H | - | NoduleIId_MtrunA17Chr1g0213291 | -
NoduleIId_FORMYLTHFDEFORMYL-RXN_H: formyltetrahydrofolate deformylase | NoduleIId_10-FORMYL-THF + NoduleIId_WATER -> NoduleIId_PROTON + NoduleIId_FORMATE + NoduleIId_THF | H | - | NoduleIId_MtrunA17Chr7g0220151 | -
NoduleIId_GCVMULTI-RXN_M: GCVMULTI-RXN | NoduleIId_THF + NoduleIId_NAD + NoduleIId_GLY -> NoduleIId_PROTON + NoduleIId_CARBON-DIOXIDE + NoduleIId_METHYLENE-THF + NoduleIId_NADH + NoduleIId_AMMONIA | M | - | - | -
NoduleIIp_HOMOCYSMETB12-RXN_H: methionine synthase | NoduleIIp_5-METHYL-THF + NoduleIIp_HOMO-CYS -> NoduleIIp_THF + NoduleIIp_MET | H | - | NoduleIIp_MtrunA17Chr7g0253781 or NoduleIIp_MtrunA17Chr3g0118901 | -
NoduleIIp_FORMATETHFLIG-RXN_H: formate—tetrahydrofolate ligase | NoduleIIp_ATP + NoduleIIp_FORMATE + NoduleIIp_THF -> NoduleIIp_10-FORMYL-THF + NoduleIIp_Pi + NoduleIIp_ADP | H | - | NoduleIIp_MtrunA17Chr1g0213291 | -
NoduleIIp_FORMYLTHFDEFORMYL-RXN_H: formyltetrahydrofolate deformylase | NoduleIIp_10-FORMYL-THF + NoduleIIp_WATER -> NoduleIIp_PROTON + NoduleIIp_FORMATE + NoduleIIp_THF | H | - | NoduleIIp_MtrunA17Chr7g0220151 | -
NoduleIIp_GCVMULTI-RXN_M: GCVMULTI-RXN | NoduleIIp_THF + NoduleIIp_NAD + NoduleIIp_GLY -> NoduleIIp_PROTON + NoduleIIp_CARBON-DIOXIDE + NoduleIIp_METHYLENE-THF + NoduleIIp_NADH + NoduleIIp_AMMONIA | M | - | - | -
NoduleIZ_HOMOCYSMETB12-RXN_H: methionine synthase | NoduleIZ_5-METHYL-THF + NoduleIZ_HOMO-CYS -> NoduleIZ_THF + NoduleIZ_MET | H | - | NoduleIZ_MtrunA17Chr7g0253781 or NoduleIZ_MtrunA17Chr3g0118901 | -
NoduleIZ_FORMATETHFLIG-RXN_H: formate—tetrahydrofolate ligase | NoduleIZ_ATP + NoduleIZ_FORMATE + NoduleIZ_THF -> NoduleIZ_10-FORMYL-THF + NoduleIZ_Pi + NoduleIZ_ADP | H | - | NoduleIZ_MtrunA17Chr1g0213291 | -
NoduleIZ_FORMYLTHFDEFORMYL-RXN_H: formyltetrahydrofolate deformylase | NoduleIZ_10-FORMYL-THF + NoduleIZ_WATER -> NoduleIZ_PROTON + NoduleIZ_FORMATE + NoduleIZ_THF | H | - | NoduleIZ_MtrunA17Chr7g0220151 | -
NoduleIZ_GCVMULTI-RXN_M: GCVMULTI-RXN | NoduleIZ_THF + NoduleIZ_NAD + NoduleIZ_GLY -> NoduleIZ_PROTON + NoduleIZ_CARBON-DIOXIDE + NoduleIZ_METHYLENE-THF + NoduleIZ_NADH + NoduleIZ_AMMONIA | M | - | - | -
NoduleIII_HOMOCYSMETB12-RXN_H: methionine synthase | NoduleIII_5-METHYL-THF + NoduleIII_HOMO-CYS -> NoduleIII_THF + NoduleIII_MET | H | - | NoduleIII_MtrunA17Chr7g0253781 or NoduleIII_MtrunA17Chr3g0118901 | -
NoduleIII_FORMATETHFLIG-RXN_H: formate—tetrahydrofolate ligase | NoduleIII_ATP + NoduleIII_FORMATE + NoduleIII_THF -> NoduleIII_10-FORMYL-THF + NoduleIII_Pi + NoduleIII_ADP | H | - | NoduleIII_MtrunA17Chr1g0213291 | -
NoduleIII_FORMYLTHFDEFORMYL-RXN_H: formyltetrahydrofolate deformylase | NoduleIII_10-FORMYL-THF + NoduleIII_WATER -> NoduleIII_PROTON + NoduleIII_FORMATE + NoduleIII_THF | H | - | NoduleIII_MtrunA17Chr7g0220151 | -
NoduleIII_GCVMULTI-RXN_M: GCVMULTI-RXN | NoduleIII_THF + NoduleIII_NAD + NoduleIII_GLY -> NoduleIII_PROTON + NoduleIII_CARBON-DIOXIDE + NoduleIII_METHYLENE-THF + NoduleIII_NADH + NoduleIII_AMMONIA | M | - | - | -
NoduleI_1.5.1.15-RXN_C: methylenetetrahydrofolate dehydrogenase (NAD+) | NoduleI_NAD + NoduleI_METHYLENE-THF -> NoduleI_NADH + NoduleI_5-10-METHENYL-THF | C | - | - | -
NoduleI_METHENYLTHFCYCLOHYDRO-RXN_C: methenyltetrahydrofolate cyclohydrolase | NoduleI_WATER + NoduleI_5-10-METHENYL-THF <-> NoduleI_PROTON + NoduleI_10-FORMYL-THF | C | - | - | -
NoduleI_FORMYLTHFDEFORMYL-RXN_C: formyltetrahydrofolate deformylase | NoduleI_WATER + NoduleI_10-FORMYL-THF -> NoduleI_PROTON + NoduleI_FORMATE + NoduleI_THF | C | - | NoduleI_MtrunA17Chr7g0220151 | -
NoduleI_FORMATETHFLIG-RXN_C: formate—tetrahydrofolate ligase | NoduleI_ATP + NoduleI_FORMATE + NoduleI_THF -> NoduleI_Pi + NoduleI_ADP + NoduleI_10-FORMYL-THF | C | - | NoduleI_MtrunA17Chr1g0213291 | -
NoduleI_1.5.1.20-RXN_C: methylenetetrahydrofolate reductase [NAD(P)H] | NoduleI_PROTON + NoduleI_NADH + NoduleI_METHYLENE-THF -> NoduleI_NAD + NoduleI_5-METHYL-THF | C | - | NoduleI_MtrunA17Chr1g0165631 or NoduleI_MtrunA17Chr8g0348321 or NoduleI_MtrunA17Chr5g0395071 | -
NoduleI_HOMOCYSMETB12-RXN_C: methionine synthase | NoduleI_5-METHYL-THF + NoduleI_HOMO-CYS -> NoduleI_THF + NoduleI_MET | C | - | NoduleI_MtrunA17Chr7g0253781 or NoduleI_MtrunA17Chr3g0118901 | -
NoduleI_RXN-5061_C: methylenetetrahydrofolate reductase (ferredoxin) | 2 NoduleI_PROTON + NoduleI_METHYLENE-THF + 2 NoduleI_Reduced-ferredoxins -> NoduleI_5-METHYL-THF + 2 NoduleI_Oxidized-ferredoxins | C | - | NoduleI_MtrunA17Chr1g0165631 or NoduleI_MtrunA17Chr8g0348321 or NoduleI_MtrunA17Chr5g0395071 | -
NoduleIId_1.5.1.15-RXN_C: methylenetetrahydrofolate dehydrogenase (NAD+) | NoduleIId_NAD + NoduleIId_METHYLENE-THF -> NoduleIId_NADH + NoduleIId_5-10-METHENYL-THF | C | - | - | -
NoduleIId_METHENYLTHFCYCLOHYDRO-RXN_C: methenyltetrahydrofolate cyclohydrolase | NoduleIId_WATER + NoduleIId_5-10-METHENYL-THF <-> NoduleIId_PROTON + NoduleIId_10-FORMYL-THF | C | - | - | -
NoduleIId_FORMYLTHFDEFORMYL-RXN_C: formyltetrahydrofolate deformylase | NoduleIId_WATER + NoduleIId_10-FORMYL-THF -> NoduleIId_PROTON + NoduleIId_FORMATE + NoduleIId_THF | C | - | NoduleIId_MtrunA17Chr7g0220151 | -
NoduleIId_FORMATETHFLIG-RXN_C: formate—tetrahydrofolate ligase | NoduleIId_ATP + NoduleIId_FORMATE + NoduleIId_THF -> NoduleIId_Pi + NoduleIId_ADP + NoduleIId_10-FORMYL-THF | C | - | NoduleIId_MtrunA17Chr1g0213291 | -
NoduleIId_1.5.1.20-RXN_C: methylenetetrahydrofolate reductase [NAD(P)H] | NoduleIId_PROTON + NoduleIId_NADH + NoduleIId_METHYLENE-THF -> NoduleIId_NAD + NoduleIId_5-METHYL-THF | C | - | NoduleIId_MtrunA17Chr1g0165631 or NoduleIId_MtrunA17Chr8g0348321 or NoduleIId_MtrunA17Chr5g0395071 | -
NoduleIId_HOMOCYSMETB12-RXN_C: methionine synthase | NoduleIId_5-METHYL-THF + NoduleIId_HOMO-CYS -> NoduleIId_THF + NoduleIId_MET | C | - | NoduleIId_MtrunA17Chr7g0253781 or NoduleIId_MtrunA17Chr3g0118901 | -
NoduleIId_RXN-5061_C: methylenetetrahydrofolate reductase (ferredoxin) | 2 NoduleIId_PROTON + NoduleIId_METHYLENE-THF + 2 NoduleIId_Reduced-ferredoxins -> NoduleIId_5-METHYL-THF + 2 NoduleIId_Oxidized-ferredoxins | C | - | NoduleIId_MtrunA17Chr1g0165631 or NoduleIId_MtrunA17Chr8g0348321 or NoduleIId_MtrunA17Chr5g0395071 | -
NoduleIIp_1.5.1.15-RXN_C: methylenetetrahydrofolate dehydrogenase (NAD+) | NoduleIIp_NAD + NoduleIIp_METHYLENE-THF -> NoduleIIp_NADH + NoduleIIp_5-10-METHENYL-THF | C | - | - | -
NoduleIIp_METHENYLTHFCYCLOHYDRO-RXN_C: methenyltetrahydrofolate cyclohydrolase | NoduleIIp_WATER + NoduleIIp_5-10-METHENYL-THF <-> NoduleIIp_PROTON + NoduleIIp_10-FORMYL-THF | C | - | - | -
NoduleIIp_FORMYLTHFDEFORMYL-RXN_C: formyltetrahydrofolate deformylase | NoduleIIp_WATER + NoduleIIp_10-FORMYL-THF -> NoduleIIp_PROTON + NoduleIIp_FORMATE + NoduleIIp_THF | C | - | NoduleIIp_MtrunA17Chr7g0220151 | -
NoduleIIp_FORMATETHFLIG-RXN_C: formate—tetrahydrofolate ligase | NoduleIIp_ATP + NoduleIIp_FORMATE + NoduleIIp_THF -> NoduleIIp_Pi + NoduleIIp_ADP + NoduleIIp_10-FORMYL-THF | C | - | NoduleIIp_MtrunA17Chr1g0213291 | -
NoduleIIp_1.5.1.20-RXN_C: methylenetetrahydrofolate reductase [NAD(P)H] | NoduleIIp_PROTON + NoduleIIp_NADH + NoduleIIp_METHYLENE-THF -> NoduleIIp_NAD + NoduleIIp_5-METHYL-THF | C | - | NoduleIIp_MtrunA17Chr1g0165631 or NoduleIIp_MtrunA17Chr8g0348321 or NoduleIIp_MtrunA17Chr5g0395071 | -
NoduleIIp_HOMOCYSMETB12-RXN_C: methionine synthase | NoduleIIp_5-METHYL-THF + NoduleIIp_HOMO-CYS -> NoduleIIp_THF + NoduleIIp_MET | C | - | NoduleIIp_MtrunA17Chr7g0253781 or NoduleIIp_MtrunA17Chr3g0118901 | -
NoduleIIp_RXN-5061_C: methylenetetrahydrofolate reductase (ferredoxin) | 2 NoduleIIp_PROTON + NoduleIIp_METHYLENE-THF + 2 NoduleIIp_Reduced-ferredoxins -> NoduleIIp_5-METHYL-THF + 2 NoduleIIp_Oxidized-ferredoxins | C | - | NoduleIIp_MtrunA17Chr1g0165631 or NoduleIIp_MtrunA17Chr8g0348321 or NoduleIIp_MtrunA17Chr5g0395071 | -
NoduleIZ_1.5.1.15-RXN_C: methylenetetrahydrofolate dehydrogenase (NAD+) | NoduleIZ_NAD + NoduleIZ_METHYLENE-THF -> NoduleIZ_NADH + NoduleIZ_5-10-METHENYL-THF | C | - | - | -
NoduleIZ_METHENYLTHFCYCLOHYDRO-RXN_C: methenyltetrahydrofolate cyclohydrolase | NoduleIZ_WATER + NoduleIZ_5-10-METHENYL-THF <-> NoduleIZ_PROTON + NoduleIZ_10-FORMYL-THF | C | - | - | -
NoduleIZ_FORMYLTHFDEFORMYL-RXN_C: formyltetrahydrofolate deformylase | NoduleIZ_WATER + NoduleIZ_10-FORMYL-THF -> NoduleIZ_PROTON + NoduleIZ_FORMATE + NoduleIZ_THF | C | - | NoduleIZ_MtrunA17Chr7g0220151 | -
NoduleIZ_FORMATETHFLIG-RXN_C: formate—tetrahydrofolate ligase | NoduleIZ_ATP + NoduleIZ_FORMATE + NoduleIZ_THF -> NoduleIZ_Pi + NoduleIZ_ADP + NoduleIZ_10-FORMYL-THF | C | - | NoduleIZ_MtrunA17Chr1g0213291 | -
NoduleIZ_1.5.1.20-RXN_C: methylenetetrahydrofolate reductase [NAD(P)H] | NoduleIZ_PROTON + NoduleIZ_NADH + NoduleIZ_METHYLENE-THF -> NoduleIZ_NAD + NoduleIZ_5-METHYL-THF | C | - | NoduleIZ_MtrunA17Chr1g0165631 or NoduleIZ_MtrunA17Chr8g0348321 or NoduleIZ_MtrunA17Chr5g0395071 | -
NoduleIZ_HOMOCYSMETB12-RXN_C: methionine synthase | NoduleIZ_5-METHYL-THF + NoduleIZ_HOMO-CYS -> NoduleIZ_THF + NoduleIZ_MET | C | - | NoduleIZ_MtrunA17Chr7g0253781 or NoduleIZ_MtrunA17Chr3g0118901 | -
NoduleIZ_RXN-5061_C: methylenetetrahydrofolate reductase (ferredoxin) | 2 NoduleIZ_PROTON + NoduleIZ_METHYLENE-THF + 2 NoduleIZ_Reduced-ferredoxins -> NoduleIZ_5-METHYL-THF + 2 NoduleIZ_Oxidized-ferredoxins | C | - | NoduleIZ_MtrunA17Chr1g0165631 or NoduleIZ_MtrunA17Chr8g0348321 or NoduleIZ_MtrunA17Chr5g0395071 | -
NoduleIII_1.5.1.15-RXN_C: methylenetetrahydrofolate dehydrogenase (NAD+) | NoduleIII_NAD + NoduleIII_METHYLENE-THF -> NoduleIII_NADH + NoduleIII_5-10-METHENYL-THF | C | - | - | -
NoduleIII_METHENYLTHFCYCLOHYDRO-RXN_C: methenyltetrahydrofolate cyclohydrolase | NoduleIII_WATER + NoduleIII_5-10-METHENYL-THF <-> NoduleIII_PROTON + NoduleIII_10-FORMYL-THF | C | - | - | -
NoduleIII_FORMYLTHFDEFORMYL-RXN_C: formyltetrahydrofolate deformylase | NoduleIII_WATER + NoduleIII_10-FORMYL-THF -> NoduleIII_PROTON + NoduleIII_FORMATE + NoduleIII_THF | C | - | NoduleIII_MtrunA17Chr7g0220151 | -
NoduleIII_FORMATETHFLIG-RXN_C: formate—tetrahydrofolate ligase | NoduleIII_ATP + NoduleIII_FORMATE + NoduleIII_THF -> NoduleIII_Pi + NoduleIII_ADP + NoduleIII_10-FORMYL-THF | C | - | NoduleIII_MtrunA17Chr1g0213291 | -
NoduleIII_1.5.1.20-RXN_C: methylenetetrahydrofolate reductase [NAD(P)H] | NoduleIII_PROTON + NoduleIII_NADH + NoduleIII_METHYLENE-THF -> NoduleIII_NAD + NoduleIII_5-METHYL-THF | C | - | NoduleIII_MtrunA17Chr1g0165631 or NoduleIII_MtrunA17Chr8g0348321 or NoduleIII_MtrunA17Chr5g0395071 | -
NoduleIII_HOMOCYSMETB12-RXN_C: methionine synthase | NoduleIII_5-METHYL-THF + NoduleIII_HOMO-CYS -> NoduleIII_THF + NoduleIII_MET | C | - | NoduleIII_MtrunA17Chr7g0253781 or NoduleIII_MtrunA17Chr3g0118901 | -
NoduleIII_RXN-5061_C: methylenetetrahydrofolate reductase (ferredoxin) | 2 NoduleIII_PROTON + NoduleIII_METHYLENE-THF + 2 NoduleIII_Reduced-ferredoxins -> NoduleIII_5-METHYL-THF + 2 NoduleIII_Oxidized-ferredoxins | C | - | NoduleIII_MtrunA17Chr1g0165631 or NoduleIII_MtrunA17Chr8g0348321 or NoduleIII_MtrunA17Chr5g0395071 | -

Genes: Leave_MtrunA17Chr1g0165631, Leave_MtrunA17Chr8g0348321, Leave_MtrunA17Chr5g0395071, Leave_MtrunA17Chr1g0213291, Leave_MtrunA17Chr7g0253781, Leave_MtrunA17Chr3g0118901, Root_MtrunA17Chr1g0165631, Root_MtrunA17Chr8g0348321, Root_MtrunA17Chr5g0395071, Root_MtrunA17Chr1g0213291, Root_MtrunA17Chr7g0253781, Root_MtrunA17Chr3g0118901, NoduleI_MtrunA17Chr1g0165631, NoduleI_MtrunA17Chr8g0348321, NoduleI_MtrunA17Chr5g0395071, NoduleI_MtrunA17Chr1g0213291, NoduleI_MtrunA17Chr7g0220151, NoduleI_MtrunA17Chr7g0253781, NoduleI_MtrunA17Chr3g0118901, NoduleIId_MtrunA17Chr1g0165631, NoduleIId_MtrunA17Chr8g0348321, NoduleIId_MtrunA17Chr5g0395071, NoduleIId_MtrunA17Chr1g0213291, NoduleIId_MtrunA17Chr7g0220151, NoduleIId_MtrunA17Chr7g0253781, NoduleIId_MtrunA17Chr3g0118901, NoduleIIp_MtrunA17Chr1g0165631, NoduleIIp_MtrunA17Chr8g0348321, NoduleIIp_MtrunA17Chr5g0395071, NoduleIIp_MtrunA17Chr1g0213291, NoduleIIp_MtrunA17Chr7g0220151, NoduleIIp_MtrunA17Chr7g0253781, NoduleIIp_MtrunA17Chr3g0118901, NoduleIZ_MtrunA17Chr1g0165631, NoduleIZ_MtrunA17Chr8g0348321, NoduleIZ_MtrunA17Chr5g0395071, NoduleIZ_MtrunA17Chr1g0213291, NoduleIZ_MtrunA17Chr7g0220151, NoduleIZ_MtrunA17Chr7g0253781, NoduleIZ_MtrunA17Chr3g0118901, NoduleIII_MtrunA17Chr1g0165631, NoduleIII_MtrunA17Chr8g0348321, NoduleIII_MtrunA17Chr5g0395071, NoduleIII_MtrunA17Chr1g0213291, NoduleIII_MtrunA17Chr7g0220151, NoduleIII_MtrunA17Chr7g0253781, NoduleIII_MtrunA17Chr3g0118901